Murein Biosynthesis in Pantoea dispersa
Subsystem of Pantoea.dispersa_21_model (LanCong07/maize), a genome-scale metabolic model of Pantoea dispersa. It holds 8 reactions and 1 gene.
The model file names no subsystems; reactions are grouped by the subsystem or pathway that their identifiers have in BiGG, VMH, KEGG or MetaCyc, so a group may be only a fragment of its pathway.

- 2 Undecaprenyl-diphospho-N-acetylmuramoyl-(N-acetylglucosamine)-L-ala-D-glu-meso-2,6-diaminopimeloyl-D-ala-D-ala [cytosol] → 2 H+ [cytosol] + Two linked disacharide pentapeptide murein units (uncrosslinked, middle of chain) [periplasm] + 2 Undecaprenyl diphosphate [cytosol]. Murein polymerizing transglycosylase, encoded by bin2_fa_125.
- Two linked disacharide pentapeptide murein units (uncrosslinked, middle of chain) → D-Alanine + Two disacharide linked murein units, pentapeptide crosslinked tetrapeptide (A2pm->D-ala) (middle of chain) in the periplasm. Murein crosslinking transpeptidase 1A:(A2pm->D-ala) (periplasm), encoded by bin2_fa_125.
- H2O + Two disacharide linked murein units, pentapeptide crosslinked tetrapeptide (A2pm->D-ala) (middle of chain) → D-Alanyl-D-alanine + Two disacharide linked murein units, tripeptide crosslinked tetrapeptide (A2pm->D-ala) (middle of chain) in the periplasm. Murein L,D-carboxypeptidase (murein5px4p) (periplasm) (EC 3.4.17.13), no gene assigned.
- Two linked disacharide pentapeptide murein units (uncrosslinked, middle of chain) → D-Alanyl-D-alanine + Two disacharide linked murein units, pentapeptide corsslinked tripeptide (A2pm->A2pm) (middle of chain) in the periplasm. Murein crosslinking transpeptidase 1B:(A2pm->A2pm) (periplasm), encoded by bin2_fa_125.
- H2O + Two disacharide linked murein units, pentapeptide corsslinked tripeptide (A2pm->A2pm) (middle of chain) → D-Alanyl-D-alanine + Two disacharide linked murein units, tripeptide crosslinked tripeptide (A2pm->A2pm) (middle of chain) in the periplasm. Murein L,D-carboxypeptidase (murein5px3p) (periplasm) (EC 3.4.17.13), no gene assigned.
- Two linked disacharide pentapeptide murein units (uncrosslinked, middle of chain) [periplasm] + Undecaprenyl-diphospho-N-acetylmuramoyl-(N-acetylglucosamine)-L-ala-D-glu-meso-2,6-diaminopimeloyl-D-ala-D-ala [cytosol] → H+ [cytosol] + Three linked disacharide pentapeptide murein units (uncrosslinked, middle of chain) [periplasm] + Undecaprenyl diphosphate [cytosol]. Murein polymerizing transglycosylase 2 (three linked units), encoded by bin2_fa_125.
- Three linked disacharide pentapeptide murein units (uncrosslinked, middle of chain) → 2 D-Alanine + Three disacharide linked murein units (pentapeptide crosslinked tetrapeptide (A2pm->D-ala) tetrapeptide corsslinked tetrapeptide (A2pm->D-ala)) (middle of chain) in the periplasm. Murein crosslinking transpeptidase 1A:(A2pm->D-ala) (periplasm), encoded by bin2_fa_125.
- H2O + Three disacharide linked murein units (pentapeptide crosslinked tetrapeptide (A2pm->D-ala) tetrapeptide corsslinked tetrapeptide (A2pm->D-ala)) (middle of chain) → D-Alanine + Three disacharide linked murein units (tetrapeptide crosslinked tetrapeptide (A2pm->D-ala) & tetrapeptide corsslinked tetrapeptide (A2pm->D-ala)) (middle of chain) in the periplasm. Murein D,D-carboxypeptidase (murein5px4px4p) (periplasm) (EC 3.4.16.4), no gene assigned.